P2_F9 (Mvgnu/glyclact): Transport, Outer Membrane Porin
Organism: an organism or community that the file does not name
126 reactions and 3 genes.
The model file names no subsystems; reactions are grouped by the subsystem or pathway that their identifiers have in BiGG, VMH, KEGG or MetaCyc, so a group may be only a fragment of its pathway.

- 4-Hydroxy-benzyl alcohol [extracellular space] <=> 4-Hydroxy-benzyl alcohol [periplasm]. 4-hydroxy-benzyl alcohol transport via diffusion (extracellular to periplasm), encoded by MMFFGEPD_04793.
- Acetate [extracellular space] <=> Acetate [periplasm]. Acetate transport via diffusion (extracellular to periplasm), encoded by MMFFGEPD_04793.
- Butanesulfonate [extracellular space] <=> Butanesulfonate [periplasm]. Butanesulfonate transport via diffusion (extracellular to periplasm), encoded by MMFFGEPD_04793.
- Butyrate (n-C4:0) [extracellular space] <=> Butyrate (n-C4:0) [periplasm]. Butyrate transport via diffusion (extracellular to periplasm), encoded by MMFFGEPD_04793.
- Calcium [extracellular space] <=> Calcium [periplasm]. Calcium (Ca+2) transport via diffusion (extracellular to periplasm) (EC 3.6.3.8), encoded by MMFFGEPD_04793.
- Cadmium [extracellular space] <=> Cadmium [periplasm]. Cadmium (Cd+2) transport via diffusion (extracellular to periplasm), encoded by MMFFGEPD_04793.
- Chloride [extracellular space] <=> Chloride [periplasm]. Chloride (Cl-1) transport via diffusion (extracellular to periplasm), encoded by MMFFGEPD_04793.
- CO2 [extracellular space] <=> CO2 [periplasm]. CO2 transport via diffusion (extracellular to periplasm), encoded by MMFFGEPD_04793 (can also be spontaneous).
- Co2+ [extracellular space] <=> Co2+ [periplasm]. Cobalt (Co+2) transport via diffusion (extracellular to periplasm), encoded by MMFFGEPD_04793.
- Copper [extracellular space] <=> Copper [periplasm]. Copper (Cu+2) transport via diffusion (extracellular to periplasm), encoded by MMFFGEPD_04793.
- Cu+ [extracellular space] <=> Cu+ [periplasm]. Copper (Cu+1) transport via diffusion (extracellular to periplasm), encoded by MMFFGEPD_04793.
- Ethanesulfonate [extracellular space] <=> Ethanesulfonate [periplasm]. Ethanesulfonate transport via diffusion (extracellular to periplasm), encoded by MMFFGEPD_04793.
- Ethanol [extracellular space] <=> Ethanol [periplasm]. Ethanol transport via diffusion (extracellular to periplasm), encoded by MMFFGEPD_04793.
- Fe2+ [extracellular space] <=> Fe2+ [periplasm]. Iron (II) transport via diffusion (extracellular to periplasm), encoded by MMFFGEPD_00072 or MMFFGEPD_04793.
- Iron (Fe3+) [extracellular space] <=> Iron (Fe3+) [periplasm]. Iron (III) transport via diffusion (extracellular to periplasm), encoded by MMFFGEPD_04793.
- Formate [extracellular space] <=> Formate [periplasm]. Formate transport via diffusion (extracellular to periplasm), encoded by MMFFGEPD_04793.
- D-Galacturonate [extracellular space] <=> D-Galacturonate [periplasm]. D-galacturonate transport via diffusion (extracellular to periplasm), encoded by MMFFGEPD_04793.
- D-Glucuronate [extracellular space] <=> D-Glucuronate [periplasm]. D-glucuronat transport via diffusion (extracellular to periplasm), encoded by MMFFGEPD_04793.
- Glycerol [extracellular space] <=> Glycerol [periplasm]. Glycerol transport via diffusion (extracellular to periplasm), encoded by MMFFGEPD_04793.
- H2O [extracellular space] <=> H2O [periplasm]. H2O transport via diffusion (extracellular to periplasm), encoded by MMFFGEPD_04793 (can also be spontaneous).
- Hydrogen [extracellular space] <=> Hydrogen [periplasm]. Hydrogen transport via diffusion (extracellular to periplasm), encoded by MMFFGEPD_04793.
- Hypoxanthine [extracellular space] <=> Hypoxanthine [periplasm]. Hypoxanthine transport via diffusion (extracellular to periplasm), encoded by MMFFGEPD_04793.
- H+ [extracellular space] <=> H+ [periplasm]. Proton transport via diffusion (extracellular to periplasm), encoded by MMFFGEPD_04793.
- L-Isoleucine [extracellular space] <=> L-Isoleucine [periplasm]. L-isoleucine transport via diffusion (extracellular to periplasm), encoded by MMFFGEPD_04793.
- Isethionic acid [extracellular space] <=> Isethionic acid [periplasm]. Isethionate transport via diffusion (extracellular to periplasm), encoded by MMFFGEPD_04793.
- Potassium [extracellular space] <=> Potassium [periplasm]. Potassium transport via diffusion (extracellular to periplasm), encoded by MMFFGEPD_04793.
- L-Leucine [extracellular space] <=> L-Leucine [periplasm]. L-leucine transport via diffusion (extracellular to periplasm), encoded by MMFFGEPD_04793.
- L-Lysine [extracellular space] <=> L-Lysine [periplasm]. L-lysine transport via diffusion (extracellular to periplasm), encoded by MMFFGEPD_04793.
- Methanol [extracellular space] <=> Methanol [periplasm]. Methanol transport via diffusion (extracellular to periplasm), encoded by MMFFGEPD_04793 (can also be spontaneous).
- Magnesium [extracellular space] <=> Magnesium [periplasm]. Magnesium (Mg+2) transport via diffusion (extracellular to periplasm), encoded by MMFFGEPD_04793.
- Manganese [extracellular space] <=> Manganese [periplasm]. Manganese (Mn+2) transport via diffusion (extracellular to periplasm), encoded by MMFFGEPD_04793.
- Molybdate [extracellular space] <=> Molybdate [periplasm]. Molybdate transport via diffusion (extracellular to periplasm), encoded by MMFFGEPD_04793.
- Methanesulfonate [extracellular space] <=> Methanesulfonate [periplasm]. Methanesulfonate transport via diffusion (extracellular to periplasm), encoded by MMFFGEPD_04793.
- Sodium [extracellular space] <=> Sodium [periplasm]. Sodium transport via diffusion (extracellular to periplasm), encoded by MMFFGEPD_04793.
- Ammonium [extracellular space] <=> Ammonium [periplasm]. Ammonia transport via diffusion (extracellular to periplasm), encoded by MMFFGEPD_04793 (can also be spontaneous).
- Nickel [extracellular space] <=> Nickel [periplasm]. Nickel transport via diffusion (extracellular to periplasm), encoded by MMFFGEPD_04793.
- Nitrite [extracellular space] <=> Nitrite [periplasm]. Nitrite transport via diffusion (extracellular to periplasm), encoded by MMFFGEPD_04793.
- Nitrate [extracellular space] <=> Nitrate [periplasm]. Nitrate transport via diffusion (extracellular to periplasm), encoded by MMFFGEPD_04793.
- O2 [extracellular space] <=> O2 [periplasm]. Oxygen transport via diffusion (extracellular to periplasm), spontaneous (no gene).
- Phosphate [extracellular space] <=> Phosphate [periplasm]. Phosphate transport via diffusion (extracellular to periplasm), encoded by MMFFGEPD_04793.
- Propionate (n-C3:0) [extracellular space] <=> Propionate (n-C3:0) [periplasm]. Propionate transport via diffusion, encoded by MMFFGEPD_04793.
- Pyruvate [extracellular space] <=> Pyruvate [periplasm]. Pyruvate transport via diffusion (extracellular to periplasm), encoded by MMFFGEPD_04793.
- Sulfite [extracellular space] <=> Sulfite [periplasm]. Sulfite transport via diffusion (extracellular to periplasm), encoded by MMFFGEPD_04793.
- Sulfate [extracellular space] <=> Sulfate [periplasm]. Sulfate transport via diffusion (extracellular to periplasm), encoded by MMFFGEPD_04793 or MMFFGEPD_04833.
- Sulfoacetate [extracellular space] <=> Sulfoacetate [periplasm]. Sulfoaceate transport via diffusion (extracellular to periplasm), encoded by MMFFGEPD_04793.
- Taurine [extracellular space] <=> Taurine [periplasm]. Taurine transport via diffusion (extracellular to periplasm), encoded by MMFFGEPD_04793.
- Thiosulfate [extracellular space] <=> Thiosulfate [periplasm]. Thiosulfate transport via diffusion (extracellular to periplasm), encoded by MMFFGEPD_04793.
- L-Valine [extracellular space] <=> L-Valine [periplasm]. L-valine transport via diffusion (extracellular to periplasm), encoded by MMFFGEPD_04793.
- Zinc [extracellular space] <=> Zinc [periplasm]. Zinc (Zn+2) transport via diffusion (extracellular to periplasm), encoded by MMFFGEPD_04793.
Boundary reactions, extracellular space, both ways: Meso-2,6-Diaminoheptanedioate; D-Glycerate 2-phosphate; L-alanine-D-glutamate-meso-2,6-diaminoheptanedioate; 3-Phospho-D-glycerate; 4 Hydroxyphenylacetic acid C8H8O3; 4-Aminobutanoate; Acetoacetate; N-Acetyl-D-glucosamine; Cis-Aconitate; O-Acetyl-L-serine; Adenine; 2-Aminoethylphosphonate; 2-Oxoglutarate; D-Alanyl-D-alanine; D-Allose; AMP; N-Acetyl-D-glucosamine(anhydrous)N-Acetylmuramic acid; L-Arabinose; Arsenite; L-Aspartate; Beta-Alanine; Citrate; CMP; Hydrogen cyanide; DAMP; Decanoate (n-C10:0); DCMP; DGMP; Deoxyguanosine; DIMP C10H12N4O7P; Deoxyinosine; D-Serine; DTMP; DUMP; D-Lactate; Sn-Glycero-3-phosphocholine; Sn-Glycero-3-phosphoethanolamine; Sn-Glycero-3-phospho-1-inositol; Glycerophosphoserine; D-Galactarate; D-Gluconate; D-Glucarate; L-Glutamine; Glycine betaine; Glycolate; Glycine; GMP; Guanosine; Hexanoate (n-C6:0); Isocitrate; IMP; L-alanine-L-glutamate; L-Lactate; D-Methionine; Octanoate (n-C8:0); Ornithine; Phenylacetaldehyde; Phenethylamine; Phosphoenolpyruvate; (R)-Pantothenate; Propanal; L-Prolinylglycine; L-Proline; Putrescine; D-Ribose; Salmochelin-SX; Selenate; Selenite; Succinate; Sucrose; Thiocyanate; L-Threonine; Tetracycline; UMP; Urea; Xanthosine 5'-phosphate; Xanthosine.